reductive TCA cycle I in an organism or community that the file does not name
Subsystem of GCA_001314995.1 (dienerlab/2026_strain_course), a genome-scale metabolic model of an organism or community that the file does not name. It holds 28 reactions and 10 genes.

- NAD + L-Malate <-> H+ + NADH + Oxaloacetate in the cytosol. (S)-malate:NAD+ oxidoreductase (EC 1.1.1.37), encoded by CP012938_1_3951.
- L-Malate <-> H2O + Fumarate in the cytosol. (S)-malate hydro-lyase (fumarate-forming) (EC 4.2.1.2), encoded by CP012938_1_2285 or CP012938_1_2768.
- Fumarate + Menaquinol 8 -> Succinate + Menaquinone 8 in the cytosol. fumarate reductase (EC 1.3.5.1), encoded by CP012938_1_3209.
- ATP + CoA + Succinate <-> ADP + Phosphate + Succinyl-CoA in the cytosol. Succinate:CoA ligase (ADP-forming) (EC 6.2.1.5), encoded by CP012938_1_818 and CP012938_1_819.
- CO2 + H+ + Succinyl-CoA + 2 Reducedferredoxin <-> 2-Oxoglutarate + CoA + 2 Oxidizedferredoxin in the cytosol. 2-oxoglutarate synthase (EC 1.2.7.3), encoded by CP012938_1_2861 and CP012938_1_2862.
- CO2 + H+ + Acetyl-CoA + 2 Reducedferredoxin <-> Pyruvate + CoA + 2 Oxidizedferredoxin in the cytosol. pyruvate ferredoxin oxidoreductase (EC 1.2.7.1), no gene assigned.
- Succinate + Ubiquinone-8 -> Fumarate + Ubiquinol-8 in the cytosol. fumarate reductase complex (i.e. FRD, involved in anaerobic respiration, repressed in aerobic respiration) (EC 1.3.5.1), encoded by CP012938_1_3209.
- Fumarate + 2-Demethylmenaquinol 8 -> Succinate + 2-Demethylmenaquinone 8 in the cytosol. fumarate reductase (EC 1.3.5.1), encoded by CP012938_1_3209.
- Succinate + Ubiquinone-6 -> Fumarate + Ubiquinol-6 in the cytosol. Succinic dehydrogenase (EC 1.3.5.1), encoded by CP012938_1_3209.
- Fumarate + Menaquinol6 -> Succinate + Menaquinone6 in the cytosol. fumarate reductase (EC 1.3.5.1), encoded by CP012938_1_3209.
- Fumarate [cytosol] + mql7 [extracellular space] <-> Succinate [cytosol] + Menaquinone 7 [extracellular space]. succinate dehydrogenase (menaquinol 7:0 proton) (EC 1.3.5.1), encoded by CP012938_1_3209.
- Fumarate [cytosol] + methymenaquinol 7 [extracellular space] -> Succinate [cytosol] + methylmenaquinone 7 [extracellular space]. succinate dehydrogenase (methylmenaquinol 7: 0proton) (EC 1.3.5.1), encoded by CP012938_1_3209.
- Citrate <-> Isocitrate in the cytosol. citrate hydroxymutase (EC 4.2.1.3), encoded by CP012938_1_2080.
- NADP + Isocitrate -> CO2 + NADPH + 2-Oxoglutarate in the cytosol. Isocitrate:NADP+ oxidoreductase (decarboxylating) (EC 1.1.1.42), encoded by CP012938_1_2079.
- NADP + Isocitrate <-> H+ + NADPH + Oxalosuccinate in the cytosol. Isocitrate:NADP+ oxidoreductase (decarboxylating) (EC 1.1.1.42), encoded by CP012938_1_2079.
- H+ + Oxalosuccinate -> CO2 + 2-Oxoglutarate in the cytosol. oxalosuccinate carboxy-lyase (2-oxoglutarate-forming) (EC 1.1.1.42), encoded by CP012938_1_2079.
- NADP + D-threo-Isocitric acid <-> H+ + NADPH + Oxalosuccinate in the cytosol. Isocitrate:NADP+ oxidoreductase (EC 1.1.1.42), encoded by CP012938_1_2079.
- NADP + D-erythro-Isocitric acid <-> H+ + NADPH + Oxalosuccinate in the cytosol. Isocitrate:NADP+ oxidoreductase (EC 1.1.1.42), encoded by CP012938_1_2079.
- Isocitrate <-> H2O + cis-Aconitate in the cytosol. isocitrate hydro-lyase (cis-aconitate-forming) (EC 4.2.1.3), encoded by CP012938_1_2080.
- Citrate <-> H2O + cis-Aconitate in the cytosol. citrate hydro-lyase (cis-aconitate-forming) (EC 4.2.1.3), encoded by CP012938_1_2080.
- D-threo-Isocitric acid <-> H2O + cis-Aconitate in the cytosol. isocitrate hydro-lyase (cis-aconitate-forming) (EC 4.2.1.3), encoded by CP012938_1_2080.
- D-erythro-Isocitric acid <-> H2O + cis-Aconitate in the cytosol. isocitrate hydro-lyase (cis-aconitate-forming) (EC 4.2.1.3), encoded by CP012938_1_2080.
- H+ + ATP + CoA + Itaconate <-> ADP + Phosphate + Itaconyl-CoA in the cytosol. Itaconate:CoA ligase (ADP-forming) (EC 6.2.1.5), encoded by CP012938_1_818 and CP012938_1_819.
- NAD + 3-(3,5-Diiodo-4-hydroxyphenyl)lactate <-> H+ + NADH + 3,5-Diiodo-4-hydroxyphenylpyruvate in the cytosol. 3-(3,5-Diiodo-4-hydroxyphenyl)lactate:NAD+ oxidoreductase (EC 1.1.1.37), encoded by CP012938_1_3951.
- Citrate <-> D-threo-Isocitric acid in the cytosol. citrate hydroxymutase (EC 4.2.1.3), encoded by CP012938_1_2080.
- NADP + D-threo-Isocitric acid -> CO2 + NADPH + 2-Oxoglutarate in the cytosol. Isocitrate:NADP+ oxidoreductase (decarboxylating) (EC 1.1.1.42), encoded by CP012938_1_2079.
- Citrate <-> D-erythro-Isocitric acid in the cytosol. citrate hydroxymutase (EC 4.2.1.3), encoded by CP012938_1_2080.
- NADP + D-erythro-Isocitric acid -> CO2 + NADPH + 2-Oxoglutarate in the cytosol. Isocitrate:NADP+ oxidoreductase (decarboxylating) (EC 1.1.1.42), encoded by CP012938_1_2079.